Valine degradation in Nitrosococcus oceani ATCC 19707
Subsystem of Nitrosococcus oceani ATCC 19707 SEED model (ModelSEED/ProjectNotebooks), a genome-scale metabolic model of Nitrosococcus oceani ATCC 19707. It holds 5 reactions and 5 genes.

- NAD + 3-Hydroxyisobutyrate <=> NADH + H+ + 3-Oxo-2-methylpropanoate in the cytosol. 3-Hydroxy-2-methylpropanoate:NAD+ oxidoreductase (EC 1.1.1.31), encoded by peg.2859 or peg.587.
- H2O + Methacrylyl-CoA <=> (S)-3-Hydroxyisobutyryl-CoA in the cytosol. (S)-3-Hydroxyisobutyryl-CoA hydro-lyase (EC 4.2.1.17), encoded by peg.2859 or peg.587.
- Dihydrolipoamide + Isobutyryl-CoA <=> CoA + S-(2-Methylpropionyl)-dihydrolipoamide in the cytosol. 2-methylpropanoyl-CoA:enzyme N6-(dihydrolipoyl)lysine (EC 2.3.1.168), encoded by peg.1748.
- Lipoamide + 2-Methyl-1-hydroxypropyl-TPP <=> TPP + S-(2-Methylpropionyl)-dihydrolipoamide in the cytosol. rxn07431 (EC 1.2.4.4), encoded by peg.1938 and peg.1939.
- TPP + H+ + 3-Methyl-2-oxobutanoate => CO2 + 2-Methyl-1-hydroxypropyl-TPP in the cytosol. rxn07430 (EC 1.2.4.4), encoded by peg.1938 and peg.1939.

Genes: peg.2859, peg.587, peg.1938, peg.1939, peg.1748